Organism: Bos taurus
Category: Metabolite Pathway / Metabolic
Propagated by homology from SMP0034609

Description:
A triglyceride (TG, triacylglycerol, TAG, or triacylglyceride) is an ester derived from glycerol and three fatty acids. Triglycerides are the main constituents of body fat in humans and other animals, as well as vegetable fat. They are also present in the blood to enable the bidirectional transference of adipose fat and blood glucose from the liver, and are a major component of human skin oils. (Wikipedia) De novo biosynthesis of triglycerides is also known as the phosphatidic acid pathway, and it is mainly associated with the liver and adipose tissue. All membrane-localized enzymes are coloured dark green in the image. First, dihydroxyacetone phosphate (or glycerone phosphate) from glycolysis is used by the cytosolic enzyme glycerol-3-phosphate dehydrogenase [NAD(+)] to synthesize sn-glycerol 3-phosphate. Second, the mitochondrial outer membrane enzyme glycerol-3-phosphate acyltransferase esterifies an acyl-group to the sn-1 position of sn-glycerol 3-phosphate to form 1-acyl-sn-glycerol 3-phosphate (lysophosphatidic acid or LPA). The next three steps are localized to the endoplasmic reticulum membrane. The enzyme 1-acyl-sn-glycerol-3-phosphate acyltransferase converts LPA into phosphatidic acid (1,2-diacyl-sn-glycerol 3-phosphate) by esterifying an acyl-group to the sn-2 position of the glycerol backbone. Next, magnesium-dependent phosphatidate phosphatase catalyzes the conversion of phosphatidic acid into diacylglycerol. Last, the enzyme diacylglycerol O-acyltransferase synthesizes triacylglycerol from diacylglycerol and a fatty acyl-CoA.

Reactions among these elements:
1. Dihydroxyacetone phosphate + NADH => Glycerol 3-phosphate + NAD; catalysed by Glycerol-3-phosphate dehydrogenase [NAD(+)], cytoplasmic (GPD1)
2. Eicosadienoyl-CoA + Glycerol 3-phosphate => Coenzyme A + LysoPA(20:2(11Z,14Z)/0:0); catalysed by Glycerol-3-phosphate acyltransferase (GNPAT)
3. LysoPA(20:2(11Z,14Z)/0:0) + Linoleoyl-CoA => Coenzyme A + PA(20:2(11Z,14Z)/18:2(9Z,12Z)); catalysed by 1-Acyl-sn-glycerol-3-phosphate acyltransferase
4. PA(20:2(11Z,14Z)/18:2(9Z,12Z)) + Water => DG(20:2(11Z,14Z)/18:2(9Z,12Z)/0:0) + Phosphate; catalysed by Phosphatidate phosphatase
5. DG(20:2(11Z,14Z)/18:2(9Z,12Z)/0:0) + Eicosatetraenoyl-CoA => TG(20:2(11Z,14Z)/18:2(9Z,12Z)/20:4(8Z,11Z,14Z,17Z)) + Coenzyme A; catalysed by Diacylglycerol O-acyltransferase

Proteins:
Glycerol-3-phosphate dehydrogenase [NAD(+)], cytoplasmic (GPD1, Q5EA88)

Metabolites:
Coenzyme A; DG(20:2(11Z,14Z)/18:2(9Z,12Z)/0:0); Dihydroxyacetone phosphate; Eicosadienoyl-CoA; Eicosatetraenoyl-CoA; Glycerol 3-phosphate; Hydrogen Ion; Linoleoyl-CoA; LysoPA(20:2(11Z,14Z)/0:0); NAD; NADH; PA(20:2(11Z,14Z)/18:2(9Z,12Z)); Phosphate; TG(20:2(11Z,14Z)/18:2(9Z,12Z)/20:4(8Z,11Z,14Z,17Z)); Water

References:
PMID 16305752, PMID 16276094, PMID 11860120, PMID 19393038, PMID 11827942, PMID 12077321

Pathway: De Novo Triacylglycerol Biosynthesis TG(20:2(11Z,14Z)/18:2(9Z,12Z)/20:4(8Z,11Z,14Z,17Z)) (SMP0160259)